AGORA2 Bacillus cereus VD146: Tyrosine metabolism
Organism: Bacillus cereus VD146
9 reactions and 37 genes.

1. 3, 4-Dihydroxyphenylethyleneglycol:NAD+ Oxidoreductase (34DHOXPEGOX), EC 1.1.1.1
   3,4-Dihydroxymandelaldehyde + H+ + NADH <=> 3,4-Dihydroxyphenylethyleneglycol + NAD+  (cytosol)
   Genes: WP_002128541.1 or IK1_RS10915 or IK1_RS12865 or WP_016120297.1 or IK1_RS02245 or IK1_RS21165

2. 3-Maleylpyruvate cis-trans-isomerase (MPTI)
   Maleylpyruvate <=> 3-Fumarylpyruvate  (cytosol)
   Genes: WP_002011303.1

3. prephenate dehydrogenase (PPND), EC 1.3.1.12
   NAD+ + Prephenate => 3-(4-hydroxyphenyl)pyruvate + CO2 + NADH  (cytosol)
   Genes: 1053236.3.3530_15.peg

4. 4-Hydroxyphenylpyruvate:Oxygen Oxidoreductase (34HPPOR), EC 1.13.11.27
   3-(4-hydroxyphenyl)pyruvate + O2 => CO2 + homogentisate  (cytosol)
   Genes: (WP_002124802.1 or IK1_RS28315) or (WP_002124802.1 or IK1_RS28315)

5. Homogentisate:Oxygen 1, 2-Oxidoreductase (Decyclizing) (HGNTOR), EC 1.13.11.5
   homogentisate + O2 => 4-maleylacetoacetate + H+  (cytosol)
   Genes: IK1_RS28325 or WP_002169298.1

6. 4-Hydroxyphenylpyruvate:oxygen oxidoreductase (decarboxylating) (34HPPORdc)
   2 3-(4-hydroxyphenyl)pyruvate + O2 => 2 4-hydroxyphenylacetate + 2 CO2  (cytosol)
   Genes: WP_016120175.1

7. Tyrosine Transaminase (TYRTA), EC 2.6.1.1, 2.6.1.5, 2.6.1.57, 2.6.1.9
   2-Oxoglutarate + L-tyrosine <=> 3-(4-hydroxyphenyl)pyruvate + L-glutamate  (cytosol)
   Genes: 1053236.3.2185_17_20.peg or 1053236.3.2185_17_20.peg or 1053236.3.2214_16_21.peg or 1053236.3.2214_16_21.peg or 1053236.3.2608_21.peg or 1053236.3.3175_21.peg or 1053236.3.3186_21.peg or 1053236.3.3255_21.peg or 1053236.3.3304_21.peg or 1053236.3.3531_17_20.peg or 1053236.3.3531_17_20.peg or 1053236.3.3634_21.peg or 1053236.3.4307_21.peg or 1053236.3.5486_21.peg or 1053236.3.5491_21.peg

8. PrephenateNADP+ oxidoreductase(decarboxylating) (PPND2), EC 1.3.1.13
   NADP+ + Prephenate => 3-(4-hydroxyphenyl)pyruvate + CO2 + NADPH  (cytosol)
   Genes: WP_002131144.1 or IK1_RS14105

9. ATP:[protein]-L-tyrosine O-phosphotransferase (receptor-type) (PTPT)
   ATP + H+ + Protein tyrosine <=> Protein Tyrosine Phosphate + ADP  (cytosol)
   Genes: WP_002168949.1 or WP_000902013.1 or WP_016119751.1 or WP_002130130.1 or WP_002125347.1 or WP_002010850.1 or WP_016121432.1 or WP_002112000.1 or WP_002033083.1 or WP_033716533.1